Cardiolipin Biosynthesis CL(i-12:0/a-13:0/i-16:0/i-22:0)[rac] (SMP0357136)

Organism: Homo sapiens
Category: Metabolite Pathway / Metabolic

Reactions among these elements:
1. Dihydroxyacetone phosphate + NADH => Glycerol 3-phosphate + NAD; enzyme: Glycerol-3-phosphate dehydrogenase [NAD(+)], cytoplasmic (GPD1)
2. Isododecanoyl-CoA + Glycerol 3-phosphate => Coenzyme A + LysoPA(i-12:0/0:0); enzyme: Glycerol-3-phosphate acyltransferase (GPAM)
3. LysoPA(i-12:0/0:0) + Anteisotridecanoyl-CoA => PA(i-12:0/a-13:0) + Coenzyme A; enzyme: 1-Acyl-sn-glycerol-3-phosphate acyltransferase epsilon (AGPAT5)
4. Cytidine triphosphate + PA(i-12:0/a-13:0) => Pyrophosphate + CDP-DG(i-12:0/a-13:0); enzyme: Phosphatidate cytidylyltransferase 2 (CDS2)
5. CDP-DG(i-12:0/a-13:0) + Glycerol 3-phosphate => PGP(i-12:0/a-13:0) + Cytidine monophosphate; enzyme: CDP-diacylglycerol--glycerol-3-phosphate 3-phosphatidyltransferase, mitochondrial (PGS1)

Proteins:
Glycerol-3-phosphate dehydrogenase [NAD(+)], cytoplasmic (GPD1, P21695); 1-Acyl-sn-glycerol-3-phosphate acyltransferase epsilon (AGPAT5, Q9NUQ2); Phosphatidate cytidylyltransferase 2 (CDS2, O95674); CDP-diacylglycerol--glycerol-3-phosphate 3-phosphatidyltransferase, mitochondrial (PGS1, Q32NB8); Phosphatidylglycerophosphatase and protein-tyrosine phosphatase 1 (PTPMT1, Q8WUK0); Cardiolipin synthase (CRLS1, Q9UJA2); Glycerol-3-phosphate acyltransferase

Genes in the diagram:
GPAM

Metabolites:
Anteisotridecanoyl-CoA; CDP-DG(i-12:0/a-13:0); CDP-DG(i-16:0/i-22:0); Coenzyme A; Cytidine monophosphate; Cytidine triphosphate; Dihydroxyacetone phosphate; Glycerol 3-phosphate; Hydrogen Ion; Isododecanoyl-CoA; LysoPA(i-12:0/0:0); NAD; NADH; PA(i-12:0/a-13:0); PG(16:0/16:0); PGP(i-12:0/a-13:0); Phosphate; Pyrophosphate; Water

Summary:
Cardiolipin (CL) is an important component of the inner mitochondrial membrane where it constitutes about 20% of the total lipid composition. It is essential for the optimal function of numerous enzymes that are involved in mitochondrial energy metabolism (Wikipedia). Cardiolipin biosynthesis occurs mainly in the mitochondria, but there also exists an alternative synthesis route for CDP-diacylglycerol that takes place in the endoplasmic reticulum. This second route may supplement this pathway. All membrane-localized enzymes are coloured dark green in the image. First, dihydroxyacetone phosphate (or glycerone phosphate) from glycolysis is used by the cytosolic enzyme glycerol-3-phosphate dehydrogenase [NAD(+)] to synthesize sn-glycerol 3-phosphate. Second, the mitochondrial outer membrane enzyme glycerol-3-phosphate acyltransferase esterifies an acyl-group to the sn-1 position of sn-glycerol 3-phosphate to form 1-acyl-sn-glycerol 3-phosphate (lysophosphatidic acid or LPA). Third, the enzyme 1-acyl-sn-glycerol-3-phosphate acyltransferase converts LPA into phosphatidic acid (PA or 1,2-diacyl-sn-glycerol 3-phosphate) by esterifying an acyl-group to the sn-2 position of the glycerol backbone. PA is then transferred to the inner mitochondrial membrane to continue cardiolipin synthesis. Fourth, magnesium-dependent phosphatidate cytidylyltransferase catalyzes the conversion of PA into CDP-diacylglycerol. Fifth, CDP-diacylglycerol--glycerol-3-phosphate 3-phosphatidyltransferase synthesizes phosphatidylglycerophosphate (PGP). Sixth, phosphatidylglycerophosphatase and protein-tyrosine phosphatase dephosphorylates PGP to form phosphatidylglycerol (PG). Last, cardiolipin synthase catalyzes the synthesis of cardiolipin by transferring a phosphatidyl group from a second CDP-diacylglycerol to PG. It requires a divalent metal cation cofactor.

References:
PMID 16678169, PMID 21173190, PMID 22409430, PMID 16460752, PMID 24549054, PMID 7772607, PMID 14702039, PMID 17974005